Valine, leucine, and isoleucine metabolism in Corynebacterium tuscaniense DNF00037
Subsystem of EMBL GEMs Corynebacterium tuscaniense DNF00037, a genome-scale metabolic model of Corynebacterium tuscaniense DNF00037. It holds 14 reactions and 10 genes.
The model file names no subsystems; reactions are grouped by the subsystem or pathway that their identifiers have in BiGG, VMH, KEGG or MetaCyc, so a group may be only a fragment of its pathway.

1. Acetolactate synthase, EC 2.2.1.6
   H+ + 2 Pyruvate → (S)-2-Acetolactate + CO2  (cytosol)
   Genes: WP_034664858.1 and WP_084576647.1

2. Dihydroxy-acid dehydratase (2,3-dihydroxy-3-methylbutanoate), EC 4.2.1.9
   (R)-2,3-Dihydroxy-3-methylbutanoate → 3-Methyl-2-oxobutanoate + H2O  (cytosol)
   Genes: WP_084576649.1

3. 2-isopropylmalate synthase, EC 2.3.3.13
   3-Methyl-2-oxobutanoate + Acetyl-CoA + H2O → 3-Carboxy-3-hydroxy-4-methylpentanoate + Coenzyme A + H+  (cytosol)
   Genes: WP_034665877.1

4. 2-isopropylmalate hydratase, EC 4.2.1.33
   2-Isopropylmaleate + H2O ⇌ 3-Carboxy-3-hydroxy-4-methylpentanoate  (cytosol)
   Genes: WP_034664828.1 and WP_034664830.1

5. Valine transaminase, EC 2.6.1.6
   2-Oxoglutarate + L-Valine ⇌ 3-Methyl-2-oxobutanoate + L-Glutamate  (cytosol)
   Genes: WP_034662064.1

6. Isoleucine transaminase, EC 2.6.1.42
   2-Oxoglutarate + L-Isoleucine ⇌ (S)-3-Methyl-2-oxopentanoate + L-Glutamate  (cytosol)
   Genes: WP_034662064.1

7. Leucine transaminase, EC 2.6.1.67
   2-Oxoglutarate + L-Leucine ⇌ 4-Methyl-2-oxopentanoate + L-Glutamate  (cytosol)
   Genes: WP_034662064.1

8. 3-isopropylmalate dehydrogenase, EC 1.1.1.85
   3-Carboxy-2-hydroxy-4-methylpentanoate + Nicotinamide adenine dinucleotide → 3-Carboxy-4-methyl-2-oxopentanoate + H+ + Nicotinamide adenine dinucleotide - reduced  (cytosol)
   Genes: WP_034664844.1

9. 2-Oxo-4-methyl-3-carboxypentanoate decarboxylation, EC 1.1.1.85
   3-Carboxy-4-methyl-2-oxopentanoate + H+ → 4-Methyl-2-oxopentanoate + CO2  (cytosol)
   Genes: none (spontaneous)

10. 3-isopropylmalate dehydratase, EC 4.2.1.33
   3-Carboxy-2-hydroxy-4-methylpentanoate ⇌ 2-Isopropylmaleate + H2O  (cytosol)
   Genes: WP_034664828.1 and WP_034664830.1

11. L-threonine deaminase, EC 4.3.1.19
   L-Threonine → 2-Oxobutanoate + Ammonium  (cytosol)
   Genes: WP_034661795.1

12. 2-aceto-2-hydroxybutanoate synthase, EC 2.2.1.6
   2-Oxobutanoate + H+ + Pyruvate → (S)-2-Aceto-2-hydroxybutanoate + CO2  (cytosol)

13. Ketol-acid reductoisomerase (2-Acetolactate), EC 1.1.1.86
   (S)-2-Aceto-2-hydroxybutanoate + H+ + Nicotinamide adenine dinucleotide phosphate - reduced ⇌ (R)-2,3-Dihydroxy-3-methylpentanoate + Nicotinamide adenine dinucleotide phosphate  (cytosol)
   Genes: WP_034664857.1

14. Dihydroxy-acid dehydratase (2,3-dihydroxy-3-methylpentanoate), EC 4.2.1.9
   (R)-2,3-Dihydroxy-3-methylpentanoate → (S)-3-Methyl-2-oxopentanoate + H2O  (cytosol)
   Genes: WP_084576649.1